Plant polysaccharide degradation in Escherichia coli KTE69
Subsystem of AGORA2 Escherichia coli KTE69, a genome-scale metabolic model of Escherichia coli KTE69, version 2.01. It holds 6 reactions and 5 genes.

1. UDP-apiose:apigenin 7-O-beta-D-glucoside 2-O-beta-D-apiofuranosyltransferase
   Apigenin 7-O-beta-D-glucoside + UDP-apiose ⇌ Apigenin 7-O-[beta-D-apiosyl-(1->2)-beta-D-glucoside] + H+ + UDP  (cytosol)
   Genes: A1UA_RS21405

2. ATP:L-arabinose 1-phosphotransferase
   L-arabinose + ATP ⇌ ADP + beta-L-Arabinose 1-phosphate  (cytosol)
   Genes: A1UA_RS02545 or WP_001572154.1

3. a-galactosidase (melibiose), EC 3.2.1.22
   H2O + Melibiose → D-Galactose + D-glucose  (cytosol)
   Genes: A1UA_RS01400

4. a-galactosidase (stachyose), EC 3.2.1.22
   H2O + Stachyose ⇌ D-Galactose + Raffinose  (cytosol)
   Genes: A1UA_RS01400

5. Raffinose galactohydrolase, EC 3.2.1.22
   H2O + Raffinose → D-Galactose + Sucrose  (cytosol)
   Genes: A1UA_RS01400

6. Vicianin hydrolase
   Benzaldehyde cyanohydrin + Vicianose ⇌ H2O + (R)-Vicianin  (cytosol)
   Genes: A1UA_RS03690

Genes: A1UA_RS21405, A1UA_RS02545, WP_001572154.1, A1UA_RS01400, A1UA_RS03690